Stanieria-Cyanosphaera (paromita98/RECONSTRUCTION-OF-GENOME-SCALE-METABOLIC-MODEL): folate polyglutamylation
Organism: Stanieria cyanosphaera
7 reactions and 1 gene.

1. 7,8-dihydropteroate:L-glutamate ligase (ADP-forming) (rxn01603_c0), EC 6.3.2.12
   ATP + L-Glutamate + Dihydropteroate -> Phosphate + H+ + ADP + Dihydrofolate  (cytosol)
   MetaNetX MNXR97403

2. Tetrahydrofolate:L-glutamate gamma-ligase (ADP-forming) (rxn00689_c0), EC 6.3.2.17
   ATP + L-Glutamate + Tetrahydrofolate -> Phosphate + H+ + ADP + THF-L-glutamate  (cytosol)

3. Formate:tetrahydrofolate ligase (ADP-forming) (rxn00690_c0), EC 6.3.4.3
   ATP + Formate + Tetrahydrofolate -> Phosphate + ADP + 10-Formyltetrahydrofolate  (cytosol)
   KEGG R00943; MetaNetX MNXR99672

4. 10-Formyltetrahydrofolate:L-glutamate ligase (ADP-forming) (rxn01210_c0), EC 6.3.2.12
   ATP + L-Glutamate + 10-Formyltetrahydrofolate -> Phosphate + H+ + ADP + 10-Formyl-THF-L-glutamate  (cytosol)
   MetaNetX MNXR107108

5. 10-Formyltetrahydrofolyl L-glutamate:L-glutamate gamma-ligase (ADP-forming) (rxn06882_c0), EC 6.3.2.17
   ATP + L-Glutamate + 10-Formyl-THF-L-glutamate -> Phosphate + H+ + ADP + 10-Formyl-THF-polyglutamate  (cytosol)

6. 5,10-Methylenetetrahydrofolate:glycine hydroxymethyltransferase (rxn00692_c0), EC 2.1.2.1
   H2O + Glycine + 5-10-Methylenetetrahydrofolate <-> L-Serine + Tetrahydrofolate  (cytosol)
   Genes: NC_019748_1_4062012_4060738
   KEGG R00945; MetaNetX MNXR100142

7. 5,10-methylenetetrahydromethanopterin:glycine hydroxymethyltransferase (rxn15964_c0), EC 2.1.2.1
   L-Serine + H4MPT -> H2O + Glycine + 5,10-Methylenetetrahydromethanopterin  (cytosol)
   Genes: NC_019748_1_4062012_4060738 Closed in the default model.